Bradyrhizobium japonicum USDA 110 SEED model (ModelSEED/ProjectNotebooks): Valine degradation
Organism: Bradyrhizobium diazoefficiens USDA 110
8 reactions and 38 genes.

- FAD + Isobutyryl-CoA ⇌ FADH2 + Methacrylyl-CoA in the cytosol. 2-Methylpropanoyl-CoA:(acceptor) 2,3-oxidoreductase (EC 1.3.99.3), encoded by peg.2947 or peg.3955 or peg.7270.
- H2O + Methacrylyl-CoA ⇌ (S)-3-Hydroxyisobutyryl-CoA in the cytosol. (S)-3-Hydroxyisobutyryl-CoA hydro-lyase (EC 4.2.1.17), encoded by peg.143 or peg.2230 or peg.2428 or peg.2655 or peg.2830 or peg.2943 or peg.2946 or peg.2952 or peg.3036 or peg.3950 or peg.4369 or peg.552 or peg.5604 or peg.6036 or peg.6043 or peg.6081 or peg.7821 or peg.7844 or peg.7901 or peg.7955.
- H2O + (S)-3-Hydroxyisobutyryl-CoA → CoA + H+ + 3-Hydroxyisobutyrate in the cytosol. (S)-3-Hydroxyisobutyryl-CoA hydrolase (EC 3.1.2.4), encoded by peg.3956.
- NAD + 3-Hydroxyisobutyrate ⇌ NADH + H+ + 3-Oxo-2-methylpropanoate in the cytosol. 3-Hydroxy-2-methylpropanoate:NAD+ oxidoreductase (EC 1.1.1.31), encoded by peg.1160 or peg.1345 or peg.1379 or peg.1384 or peg.2428 or peg.3957 or peg.6094 or peg.6559 or peg.7821.
- NAD + CoA + 3-Oxo-2-methylpropanoate ⇌ NADH + CO2 + Propionyl-CoA in the cytosol. 2-Methyl-3-oxopropanoate:NAD+ oxidoreductase (CoA-propanoylating) (EC 1.2.1.27), encoded by peg.3954.
- Dihydrolipoamide + Isobutyryl-CoA ⇌ CoA + S-(2-Methylpropionyl)-dihydrolipoamide in the cytosol. 2-methylpropanoyl-CoA:enzyme N6-(dihydrolipoyl)lysine (EC 2.3.1.168), encoded by peg.4779 or peg.6333.
- Lipoamide + 2-Methyl-1-hydroxypropyl-TPP ⇌ TPP + S-(2-Methylpropionyl)-dihydrolipoamide in the cytosol. rxn07431 (EC 1.2.4.4), encoded by (peg.4782 and peg.4783) or (peg.6331 and peg.6332).
- TPP + H+ + 3-Methyl-2-oxobutanoate → CO2 + 2-Methyl-1-hydroxypropyl-TPP in the cytosol. rxn07430 (EC 1.2.4.4), encoded by (peg.4782 and peg.4783) or (peg.6331 and peg.6332).

Genes: peg.143, peg.2230, peg.2428, peg.2655, peg.2830, peg.2943, peg.2946, peg.2952, peg.3036, peg.3950, peg.4369, peg.552, peg.5604, peg.6036, peg.6043, peg.6081, peg.7821, peg.7844, peg.7901, peg.7955, peg.3954, peg.4782, peg.4783, peg.6331, peg.6332, peg.3956, peg.1160, peg.1345, peg.1379, peg.1384, peg.3957, peg.6094, peg.6559, peg.2947, peg.3955, peg.7270, peg.4779, peg.6333